queuosine biosynthesis in an organism or community that the file does not name
Subsystem of output_orthofinder_from_HS (PaulineGHG/aucomana), a genome-scale metabolic model of an organism or community that the file does not name. It holds 3 reactions and 3 genes.

1. 7-cyano-7-deazaguanine reductase (RXN0-4022)
   preQ0 + 2 NADPH + 3 H+ -> preQ1 + 2 NADP+  (cytosol)
   Genes: EC042_2992

2. queuine tRNA-ribosyltransferase (RXN0-1321)
   a guanine34 in tRNA + preQ1 -> a 7-aminomethyl-7-deazaguanosine34 in tRNA + guanine  (cytosol)
   Genes: EC042_0439

3. S-adenosylmethionine:tRNA ribosyltransferase-isomerase (RXN0-1342)
   S-adenosyl-L-methionine + a 7-aminomethyl-7-deazaguanosine34 in tRNA -> an epoxyqueuosine34 in tRNA + adenine + L-methionine + H+  (cytosol)
   Genes: EC042_0438